Inorganic Ion Transport and Metabolism in an organism or community that the file does not name
Subsystem of 6D02 (sirno/niche_expansion_data), a genome-scale metabolic model of an organism or community that the file does not name. It holds 44 reactions and 35 genes.
The model file names no subsystems; reactions are grouped by the subsystem or pathway that their identifiers have in BiGG, VMH, KEGG or MetaCyc, so a group may be only a fragment of its pathway.

1. Arsenate reductase, EC 1.20.4.1
   Arsenate + 2 Reduced glutathione => Arsenite + Oxidized glutathione + H2O  (cytosol)
   Genes: SEED_fig_226_8_peg_1720

2. Calcium (Ca+2) transport out via proton antiport (periplasm)
   Calcium [cytosol] + H+ [periplasm] => H+ [cytosol] + Calcium [periplasm]

3. Calcium / sodium antiporter (1:1)
   Calcium [cytosol] + Sodium [periplasm] <=> Sodium [cytosol] + Calcium [periplasm]
   Genes: SEED_fig_226_8_peg_711

4. Chloride transport out via proton antiport (2:1) (periplasm)
   H+ [cytosol] + 2 Chloride [periplasm] => 2 Chloride [cytosol] + H+ [periplasm]
   Genes: SEED_fig_226_8_peg_1228

5. Cyanide sulfurtransferase (periplasmic), EC 2.8.1.1
   Hydrogen cyanide + Thiosulfate => H+ + Sulfite + Thiocyanate  (periplasm)
   Genes: SEED_fig_226_8_peg_510

6. FMNH2-dependent monooxygenase (methanesulfonate), EC 1.14.14.5
   Reduced FMN + Methanesulfonate + O2 => Formaldehyde + FMN + H+ + H2O + Sulfite  (cytosol)

7. Iron (III) transport via ABC system (periplasm to cytoplasm), EC 3.6.3.30
   ATP [cytosol] + H2O [cytosol] + Fe3+ [periplasm] => ADP [cytosol] + Fe3+ [cytosol] + H+ [cytosol] + Phosphate [cytosol]
   Genes: (SEED_fig_226_8_peg_742 and SEED_fig_226_8_peg_743) or (SEED_fig_226_8_peg_2317 and SEED_fig_226_8_peg_742 and SEED_fig_226_8_peg_743)

8. Iron transport from ferric-dicitrate via ABC system (periplasm)
   ATP [cytosol] + H2O [cytosol] + Fe(III)dicitrate [periplasm] => ADP [cytosol] + 2 Citrate [cytosol] + Fe3+ [cytosol] + H+ [cytosol] + Phosphate [cytosol]
   Genes: SEED_fig_226_8_peg_1345

9. Fe-enterobactin transport via ABC system (periplasm), EC 3.6.3.34
   ATP [cytosol] + H2O [cytosol] + Fe-enterobactin [periplasm] => ADP [cytosol] + Fe-enterobactin [cytosol] + H+ [cytosol] + Phosphate [cytosol]
   Genes: SEED_fig_226_8_peg_1345

10. Fe-enterobactin reduction (Fe(III)-unloading)
   2 Fe-enterobactin + Reduced riboflavin => 2 Enterochelin + 2 Fe2+ + 2 H+ + Riboflavin  (cytosol)

11. Iron (Fe+2) transport out via proton antiport (periplasm)
   Fe2+ [cytosol] + H+ [periplasm] => H+ [cytosol] + Fe2+ [periplasm]
   Genes: SEED_fig_226_8_peg_77

12. Iron (II) transport via ABC system (periplasm)
   ATP [cytosol] + H2O [cytosol] + Fe2+ [periplasm] => ADP [cytosol] + Fe2+ [cytosol] + H+ [cytosol] + Phosphate [cytosol]
   Genes: SEED_fig_226_8_peg_1330

13. Enterochelin transport (secretion periplasm)
   Enterochelin [periplasm] + H+ [periplasm] => H+ [cytosol] + Enterochelin [extracellular space]
   Genes: SEED_fig_226_8_peg_1868

14. Mercury (Hg+2) transport out via proton antiport (periplasm)
   Hg2+ [cytosol] + H+ [periplasm] => H+ [cytosol] + Hg2+ [periplasm]
   Genes: SEED_fig_226_8_peg_77

15. Molybdate transport via ABC system (periplasm), EC 3.6.3.29
   ATP [cytosol] + H2O [cytosol] + Molybdate [periplasm] => ADP [cytosol] + H+ [cytosol] + Molybdate [cytosol] + Phosphate [cytosol]
   Genes: SEED_fig_226_8_peg_709

16. Sodium proton antiporter (H:NA is 1.5) (periplasm)
   2 Sodium [cytosol] + 3 H+ [periplasm] => 3 H+ [cytosol] + 2 Sodium [periplasm]
   Genes: SEED_fig_226_8_peg_3212

17. Sodium proton antiporter (H:NA is 2) (periplasm)
   Sodium [cytosol] + 2 H+ [periplasm] => 2 H+ [cytosol] + Sodium [periplasm]
   Genes: SEED_fig_226_8_peg_455

18. Sodium transport out via proton antiport (cytoplasm to periplasm)
   Sodium [cytosol] + H+ [periplasm] => H+ [cytosol] + Sodium [periplasm]
   Genes: SEED_fig_226_8_peg_1575 or SEED_fig_226_8_peg_1589 or SEED_fig_226_8_peg_3425

19. Ammonia reversible transport (periplasm)
   Ammonium [periplasm] <=> Ammonium [cytosol]
   Genes: SEED_fig_226_8_peg_1314 (can also be spontaneous)

20. NO transport (diffusion)
   Nitric oxide [periplasm] <=> Nitric oxide [cytosol]
   Genes: none (spontaneous)

21. O2 transport via diffusion (periplasm)
   O2 [periplasm] <=> O2 [cytosol]
   Genes: none (spontaneous)

22. Phosphate transport via ABC system (uptake, periplasm), EC 3.6.3.27
   ATP [cytosol] + H2O [cytosol] + Phosphate [periplasm] => ADP [cytosol] + H+ [cytosol] + 2 Phosphate [cytosol]
   Genes: SEED_fig_226_8_peg_1389 and SEED_fig_226_8_peg_1390 and SEED_fig_226_8_peg_1391 and SEED_fig_226_8_peg_1396

23. Salmochelin s2 Fe III import
   H+ [periplasm] + Salmochelin-S2-Fe-III [extracellular space] => H+ [cytosol] + Salmochelin-S2-Fe-III [periplasm]
   Genes: SEED_fig_226_8_peg_619

24. Salmochelin s2 Fe III transport via ABC system periplasm
   ATP [cytosol] + H2O [cytosol] + Salmochelin-S2-Fe-III [periplasm] => ADP [cytosol] + H+ [cytosol] + Phosphate [cytosol] + Salmochelin-S2-Fe-III [cytosol]
   Genes: SEED_fig_226_8_peg_2864 and SEED_fig_226_8_peg_2866 and SEED_fig_226_8_peg_2868

25. Salmochelin s2 Fe III reduction and offloading
   Reduced riboflavin + 2 Salmochelin-S2-Fe-III => 2 Fe2+ + 2 H+ + Riboflavin + 2 Salmochelin-S2  (cytosol)

26. Salmochelin s2 hydrolase
   H2O + Salmochelin-S2 => Salmochelin-S1 + Salmochelin-SX  (cytosol)

27. Salmochelin s1 hydrolase
   H2O + Salmochelin-S1 => 2,3-dihydroxybenzoylserine + Salmochelin-SX  (cytosol)

28. Salmochelin S4 Fe III transport via ABC system periplasm
   ATP [cytosol] + H2O [cytosol] + Salmochelin-S4-Fe-III [periplasm] => ADP [cytosol] + H+ [cytosol] + Phosphate [cytosol] + Salmochelin-S4-Fe-III [cytosol]
   Genes: SEED_fig_226_8_peg_2864 and SEED_fig_226_8_peg_2866 and SEED_fig_226_8_peg_2868

29. Salmochelin S4 Fe III reduction Fe III unloading
   Reduced riboflavin + 2 Salmochelin-S4-Fe-III => 2 Fe2+ + 2 H+ + Riboflavin + 2 Salmochelin-S4  (cytosol)

30. Salmochelin S4 transport secretion periplasm
   H+ [periplasm] + Salmochelin-S4 [periplasm] => H+ [cytosol] + Salmochelin-S4 [extracellular space]

31. Sulfate transport via ABC system (periplasm), EC 3.6.3.25
   ATP [cytosol] + H2O [cytosol] + Sulfate [periplasm] => ADP [cytosol] + H+ [cytosol] + Phosphate [cytosol] + Sulfate [cytosol]
   Genes: SEED_fig_226_8_peg_709

32. Thiosulfate transport via ABC system (periplasm), EC 3.6.3.25
   ATP [cytosol] + H2O [cytosol] + Thiosulfate [periplasm] => ADP [cytosol] + H+ [cytosol] + Phosphate [cytosol] + Thiosulfate [cytosol]
   Genes: SEED_fig_226_8_peg_709

33. Cadmium (Cd+2) transport out via proton antiport (periplasm)
   Cadmium [cytosol] + H+ [periplasm] => H+ [cytosol] + Cadmium [periplasm]
   Genes: SEED_fig_226_8_peg_77

34. Cadmium (+2) transport in via permease (no H+)
   Cadmium [periplasm] => Cadmium [cytosol]

35. Cobalt II transport via ABC system periplasm I
   ATP [cytosol] + H2O [cytosol] + Co2+ [periplasm] => ADP [cytosol] + Co2+ [cytosol] + H+ [cytosol] + Phosphate [cytosol]
   Genes: SEED_fig_226_8_peg_907

36. Cobalt (Co+2) transport out via proton antiport (periplasm)
   Co2+ [cytosol] + H+ [periplasm] => H+ [cytosol] + Co2+ [periplasm]
   Genes: SEED_fig_226_8_peg_77

37. Potassium transport in via proton symport (periplasm)
   H+ [periplasm] + Potassium [periplasm] => H+ [cytosol] + Potassium [cytosol]
   Genes: SEED_fig_226_8_peg_1109 or SEED_fig_226_8_peg_1951 or SEED_fig_226_8_peg_3325 or (SEED_fig_226_8_peg_1109 and SEED_fig_226_8_peg_3321) or (SEED_fig_226_8_peg_1109 and SEED_fig_226_8_peg_3325) or (SEED_fig_226_8_peg_3321 and SEED_fig_226_8_peg_3325) or (SEED_fig_226_8_peg_1109 and SEED_fig_226_8_peg_3321 and SEED_fig_226_8_peg_3325)

38. Potassium transport out via proton antiport (periplasm)
   Potassium [cytosol] + H+ [periplasm] => H+ [cytosol] + Potassium [periplasm]
   Genes: SEED_fig_226_8_peg_2080 or SEED_fig_226_8_peg_3425

39. Manganese (Mn+2) transport out via proton antiport (periplasm)
   Mn2+ [cytosol] + H+ [periplasm] => H+ [cytosol] + Mn2+ [periplasm]
   Genes: SEED_fig_226_8_peg_77

40. Manganese Mn2 transport via ABC system periplasm, EC 3.6.3.35
   ATP [cytosol] + H2O [cytosol] + Mn2+ [periplasm] => ADP [cytosol] + H+ [cytosol] + Mn2+ [cytosol] + Phosphate [cytosol]
   Genes: SEED_fig_226_8_peg_1492

41. Nickle (Ni+2) transport out via proton antiport (periplasm)
   Nickel [cytosol] + H+ [periplasm] => H+ [cytosol] + Nickel [periplasm]
   Genes: SEED_fig_226_8_peg_77

42. Nickel transport via ABC system (uptake, periplasm), EC 3.6.3.24
   ATP [cytosol] + H2O [cytosol] + Nickel [periplasm] => ADP [cytosol] + H+ [cytosol] + Nickel [cytosol] + Phosphate [cytosol]
   Genes: SEED_fig_226_8_peg_907

43. Zinc (Zn+2) transport out via proton antiport (periplasm)
   Zinc [cytosol] + H+ [periplasm] => H+ [cytosol] + Zinc [periplasm]
   Genes: SEED_fig_226_8_peg_77

44. Zinc (Zn+2) transport via ABC system (periplasm), EC 3.6.3.5
   ATP [cytosol] + H2O [cytosol] + Zinc [periplasm] => ADP [cytosol] + H+ [cytosol] + Phosphate [cytosol] + Zinc [cytosol]
   Genes: SEED_fig_226_8_peg_1492 or SEED_fig_226_8_peg_1967 or SEED_fig_226_8_peg_817

Genes: SEED_fig_226_8_peg_1720, SEED_fig_226_8_peg_711, SEED_fig_226_8_peg_77, SEED_fig_226_8_peg_1228, SEED_fig_226_8_peg_907, SEED_fig_226_8_peg_510, SEED_fig_226_8_peg_1330, SEED_fig_226_8_peg_742, SEED_fig_226_8_peg_743, SEED_fig_226_8_peg_2317, SEED_fig_226_8_peg_1345, SEED_fig_226_8_peg_1868, SEED_fig_226_8_peg_1109, SEED_fig_226_8_peg_1951, SEED_fig_226_8_peg_3325, SEED_fig_226_8_peg_3321, SEED_fig_226_8_peg_2080, SEED_fig_226_8_peg_3425, SEED_fig_226_8_peg_1492, SEED_fig_226_8_peg_709, SEED_fig_226_8_peg_3212, SEED_fig_226_8_peg_455, SEED_fig_226_8_peg_1575, SEED_fig_226_8_peg_1589, SEED_fig_226_8_peg_1314, SEED_fig_226_8_peg_1389, SEED_fig_226_8_peg_1390, SEED_fig_226_8_peg_1391, SEED_fig_226_8_peg_1396, SEED_fig_226_8_peg_2864, SEED_fig_226_8_peg_2866, SEED_fig_226_8_peg_2868, SEED_fig_226_8_peg_619, SEED_fig_226_8_peg_1967, SEED_fig_226_8_peg_817